Pathway: 2-Oxocarboxylic acid metabolism - Methanochimaera problematica
KEGG pathway mefw01210
Organism: Methanochimaera problematica (Prokaryotes > Archaea > Methanobacteriota > Methanochimaera)
Derived from the reference map by orthology, which does not show that the pathway is active here.
Only part of this genome's gene assignments is listed here.
Class: Pathway map

2-Oxocarboxylic acids, also called 2-oxo acids and alpha-keto acids, are the most elementary set of metabolites that includes pyruvate (2-oxopropanoate), 2-oxobutanoate, oxaloacetate (2-oxosuccinate) and 2-oxoglutarate. This diagram illustrates the architecture of chain extension and modification reaction modules for 2-oxocarboxylic acids. The chain extension module RM001 is a tricarboxylic pathway where acetyl-CoA derived carbon is used to extend the chain length by one. The chain modification modules RM002 (including RM032) and RM033, together with a reductive amination step (RC00006 or RC00036), generate basic and branched-chain amino acids, respectively. The modification module RM030 is used in the biosynthesis of glucosinolates, a class of plant secondary metabolites, for conversion to oxime followed by addition of thio-glucose moiety. Furthermore, the chain extension from 2-oxoadipate to 2-oxosuberate is followed by coenzyme B biosynthesis in methonogenic archaea.

[2-Oxocarboxylic acid chain extension, 2-oxoglutarate => 2-oxoadipate => 2-oxopimelate => 2-oxosuberate (module M00608, complete in this genome)]
1) 2-Oxoglutarate + Acetyl-CoA => (R)-2-Hydroxybutane-1,2,4-tricarboxylate. Acetyl-CoA + H2O + 2-Oxoglutarate <=> (R)-2-Hydroxybutane-1,2,4-tricarboxylate + CoA (R00271, EC 2.3.3.14). Catalysed by methanogen homocitrate synthase: aksA (F1737_00615).
2) (R)-2-Hydroxybutane-1,2,4-tricarboxylate => (Z)-But-1-ene-1,2,4-tricarboxylate. (R)-2-Hydroxybutane-1,2,4-tricarboxylate <=> (Z)-But-1-ene-1,2,4-tricarboxylate + H2O (R03444, EC 4.2.1.114). Catalysed by methanogen homoaconitase large subunit: F1737_00610; methanogen homoaconitase small subunit: F1737_00605.
3) (Z)-But-1-ene-1,2,4-tricarboxylate => Homoisocitrate. Homoisocitrate <=> (Z)-But-1-ene-1,2,4-tricarboxylate + H2O (R04371, EC 4.2.1.114). Catalysed by methanogen homoaconitase large subunit: F1737_00610; methanogen homoaconitase small subunit: F1737_00605.
Alternative to steps 2-3: (R)-2-Hydroxybutane-1,2,4-tricarboxylate <=> Homoisocitrate (R09720, EC 4.2.1.114). Catalysed by methanogen homoaconitase large subunit: F1737_00610; methanogen homoaconitase small subunit: F1737_00605.
4) Homoisocitrate => 2-Oxoadipate. Homoisocitrate + NAD+ <=> 2-Oxoadipate + CO2 + NADH + H+ (R01934, EC 1.1.1.87). Catalysed by methanogen homoisocitrate dehydrogenase: F1737_00595.
5) 2-Oxoadipate + Acetyl-CoA => (R)-(Homo)2-citrate. 2-Oxoadipate + Acetyl-CoA + H2O <=> (R)-(Homo)2-citrate + CoA (R08331, EC 2.3.3.-). Catalysed by methanogen homocitrate synthase: aksA.
6) (R)-(Homo)2-citrate => cis-(Homo)2-aconitate. (R)-(Homo)2-citrate <=> cis-(Homo)2-aconitate + H2O (R10392, EC 4.2.1.114). Catalysed by methanogen homoaconitase large subunit: F1737_00610; methanogen homoaconitase small subunit: F1737_00605.
7) cis-(Homo)2-aconitate => (-)-threo-Iso(homo)2-citrate. cis-(Homo)2-aconitate + H2O <=> (-)-threo-Iso(homo)2-citrate (R10393, EC 4.2.1.114). Catalysed by methanogen homoaconitase large subunit: F1737_00610; methanogen homoaconitase small subunit: F1737_00605.
Alternative to steps 6-7: (R)-(Homo)2-citrate <=> (-)-threo-Iso(homo)2-citrate (R10391, EC 4.2.1.114). Catalysed by methanogen homoaconitase large subunit: F1737_00610; methanogen homoaconitase small subunit: F1737_00605.
8) (-)-threo-Iso(homo)2-citrate => 2-Oxopimelate. (-)-threo-Iso(homo)2-citrate + NAD+ <=> 2-Oxopimelate + CO2 + NADH + H+ (R08214, EC 1.1.1.-). Catalysed by methanogen homoisocitrate dehydrogenase: F1737_00595.
9) 2-Oxopimelate + Acetyl-CoA => (R)-(Homo)3-citrate. 2-Oxopimelate + Acetyl-CoA + H2O <=> (R)-(Homo)3-citrate + CoA (R08332, EC 2.3.3.-). Catalysed by methanogen homocitrate synthase: aksA.
10) (R)-(Homo)3-citrate => cis-(Homo)3-aconitate. (R)-(Homo)3-citrate <=> cis-(Homo)3-aconitate + H2O (R10395, EC 4.2.1.114). Catalysed by methanogen homoaconitase large subunit: F1737_00610; methanogen homoaconitase small subunit: F1737_00605.
11) cis-(Homo)3-aconitate => (-)-threo-Iso(homo)3-citrate. cis-(Homo)3-aconitate + H2O <=> (-)-threo-Iso(homo)3-citrate (R10396, EC 4.2.1.114). Catalysed by methanogen homoaconitase large subunit: F1737_00610; methanogen homoaconitase small subunit: F1737_00605.
Alternative to steps 10-11: (R)-(Homo)3-citrate <=> (-)-threo-Iso(homo)3-citrate (R10394, EC 4.2.1.114). Catalysed by methanogen homoaconitase large subunit: F1737_00610; methanogen homoaconitase small subunit: F1737_00605.
12) (-)-threo-Iso(homo)3-citrate => 2-Oxosuberate. (-)-threo-Iso(homo)3-citrate + NAD+ <=> 2-Oxosuberate + CO2 + NADH + H+ (R08215, EC 1.1.1.-). Catalysed by methanogen homoisocitrate dehydrogenase: F1737_00595.

[Valine/isoleucine biosynthesis, pyruvate => valine / 2-oxobutanoate => isoleucine (module M00019, complete in this genome)]
1) Pyruvate => (S)-2-Acetolactate. (S)-2-Acetolactate + CO2 <=> 2 Pyruvate (R00226, EC 2.2.1.6). Catalysed by acetolactate synthase I/II/III large subunit: F1737_03675, ilvB (F1737_09980); acetolactate synthase I/III small subunit: ilvN (F1737_09985).
2) (S)-2-Acetolactate <=> 3-Hydroxy-3-methyl-2-oxobutanoic acid (R05071, EC 1.1.1.86). Catalysed by ketol-acid reductoisomerase: F1737_08275, ilvC (F1737_09965).
3) 3-Hydroxy-3-methyl-2-oxobutanoic acid => (R)-2,3-Dihydroxy-3-methylbutanoate. (R)-2,3-Dihydroxy-3-methylbutanoate + NADP+ <=> 3-Hydroxy-3-methyl-2-oxobutanoic acid + NADPH + H+ (R04440, EC 1.1.1.86). Catalysed by ketol-acid reductoisomerase: F1737_08275, ilvC.
Alternative to steps 2-3: (S)-2-Acetolactate => (R)-2,3-Dihydroxy-3-methylbutanoate. (R)-2,3-Dihydroxy-3-methylbutanoate + NADP+ <=> (S)-2-Acetolactate + NADPH + H+ (R04439, EC 1.1.1.86). Catalysed by ketol-acid reductoisomerase: F1737_08275, ilvC.
4) (R)-2,3-Dihydroxy-3-methylbutanoate => 3-Methyl-2-oxobutanoic acid. (R)-2,3-Dihydroxy-3-methylbutanoate <=> 3-Methyl-2-oxobutanoic acid + H2O (R04441, EC 4.2.1.9). Catalysed by dihydroxy-acid dehydratase: ilvD (F1737_10050).
5) 3-Methyl-2-oxobutanoic acid <=> L-Valine. L-Valine + 2-Oxoglutarate <=> 3-Methyl-2-oxobutanoic acid + L-Glutamate (R01214, EC 2.6.1.42). Catalysed by branched-chain amino acid aminotransferase: ilvE (F1737_06040).
6) New starting compound: 2-Oxobutanoate => (S)-2-Aceto-2-hydroxybutanoate. Pyruvate + 2-Oxobutanoate <=> (S)-2-Aceto-2-hydroxybutanoate + CO2 (R08648, EC 2.2.1.6). Catalysed by acetolactate synthase I/II/III large subunit: F1737_03675, ilvB; acetolactate synthase I/III small subunit: ilvN.
7) (S)-2-Aceto-2-hydroxybutanoate <=> (R)-3-Hydroxy-3-methyl-2-oxopentanoate (R05069, EC 1.1.1.86). Catalysed by ketol-acid reductoisomerase: F1737_08275, ilvC.
8) (R)-3-Hydroxy-3-methyl-2-oxopentanoate => (R)-2,3-Dihydroxy-3-methylpentanoate. (R)-2,3-Dihydroxy-3-methylpentanoate + NADP+ <=> (R)-3-Hydroxy-3-methyl-2-oxopentanoate + NADPH + H+ (R05068, EC 1.1.1.86). Catalysed by ketol-acid reductoisomerase: F1737_08275, ilvC.
9) (R)-2,3-Dihydroxy-3-methylpentanoate => (S)-3-Methyl-2-oxopentanoic acid. (R)-2,3-Dihydroxy-3-methylpentanoate <=> (S)-3-Methyl-2-oxopentanoic acid + H2O (R05070, EC 4.2.1.9). Catalysed by dihydroxy-acid dehydratase: ilvD.
10) (S)-3-Methyl-2-oxopentanoic acid <=> L-Isoleucine. L-Isoleucine + 2-Oxoglutarate <=> (S)-3-Methyl-2-oxopentanoic acid + L-Glutamate (R02199, EC 2.6.1.42). Catalysed by branched-chain amino acid aminotransferase: ilvE.

[Ornithine biosynthesis, glutamate => ornithine (module M00028, complete in this genome)]
1) L-Glutamate => N-Acetyl-L-glutamate. Acetyl-CoA + L-Glutamate <=> CoA + N-Acetyl-L-glutamate (R00259, EC 2.3.1.1). Catalysed by glutamate N-acetyltransferase / amino-acid N-acetyltransferase: argJ (F1737_00360).
2) N-Acetyl-L-glutamate => N-Acetyl-L-glutamate 5-phosphate. ATP + N-Acetyl-L-glutamate <=> ADP + N-Acetyl-L-glutamate 5-phosphate (R02649, EC 2.7.2.8). Catalysed by acetylglutamate kinase: argB (F1737_00355).
3) N-Acetyl-L-glutamate 5-phosphate => N-Acetyl-L-glutamate 5-semialdehyde. N-Acetyl-L-glutamate 5-semialdehyde + Orthophosphate + NADP+ <=> N-Acetyl-L-glutamate 5-phosphate + NADPH + H+ (R03443, EC 1.2.1.38). Catalysed by N-acetyl-gamma-glutamyl-phosphate reductase: F1737_00370.
4) N-Acetyl-L-glutamate 5-semialdehyde => N-Acetylornithine. N-Acetylornithine + 2-Oxoglutarate <=> N-Acetyl-L-glutamate 5-semialdehyde + L-Glutamate (R02283, EC 2.6.1.11). Catalysed by acetylornithine/N-succinyldiaminopimelate aminotransferase: F1737_01080.
5) N-Acetylornithine => L-Ornithine. N-Acetylornithine + L-Glutamate <=> L-Ornithine + N-Acetyl-L-glutamate (R02282, EC 2.3.1.35). Catalysed by glutamate N-acetyltransferase / amino-acid N-acetyltransferase: argJ.

[Isoleucine biosynthesis, pyruvate => 2-oxobutanoate (module M00535, complete in this genome)]
1) Pyruvate => (R)-2-Methylmalate. Acetyl-CoA + Pyruvate + H2O <=> (R)-2-Methylmalate + CoA (R07399, EC 2.3.3.21). Catalysed by (R)-citramalate synthase: F1737_09975.
2) (R)-2-Methylmalate => 2-Methylmaleate. (R)-2-Methylmalate <=> 2-Methylmaleate + H2O (R03896, EC 4.2.1.35). Catalysed by 3-isopropylmalate/(R)-2-methylmalate dehydratase large subunit: F1737_09990; 3-isopropylmalate/(R)-2-methylmalate dehydratase small subunit: F1737_09995.
3) 2-Methylmaleate => D-erythro-3-Methylmalate. 2-Methylmaleate + H2O <=> D-erythro-3-Methylmalate (R03898, EC 4.2.1.35). Catalysed by 3-isopropylmalate/(R)-2-methylmalate dehydratase large subunit: F1737_09990; 3-isopropylmalate/(R)-2-methylmalate dehydratase small subunit: F1737_09995.
4) D-erythro-3-Methylmalate => 2-Oxobutanoate. 2-Oxobutanoate + CO2 + NADH + H+ <=> D-erythro-3-Methylmalate + NAD+ (R00994, EC 1.1.1.85). Catalysed by 3-isopropylmalate dehydrogenase: F1737_10000.

[Leucine biosynthesis, 2-oxoisovalerate => 2-oxoisocaproate (module M00432, complete in this genome)]
1) 3-Methyl-2-oxobutanoic acid + Acetyl-CoA => alpha-Isopropylmalate. alpha-Isopropylmalate + CoA <=> Acetyl-CoA + 3-Methyl-2-oxobutanoic acid + H2O (R01213, EC 2.3.3.13). Catalysed by 2-isopropylmalate synthase: F1737_09970.
2) alpha-Isopropylmalate => (2R,3S)-3-Isopropylmalate. alpha-Isopropylmalate <=> 2-Isopropylmaleate + H2O (R03968, EC 4.2.1.33). Catalysed by 3-isopropylmalate/(R)-2-methylmalate dehydratase large subunit: F1737_09990; 3-isopropylmalate/(R)-2-methylmalate dehydratase small subunit: F1737_09995. Then: (2R,3S)-3-Isopropylmalate <=> 2-Isopropylmaleate + H2O (R04001, EC 4.2.1.33). Catalysed by 3-isopropylmalate/(R)-2-methylmalate dehydratase large subunit: F1737_09990; 3-isopropylmalate/(R)-2-methylmalate dehydratase small subunit: F1737_09995.
3) (2R,3S)-3-Isopropylmalate => 4-Methyl-2-oxopentanoate. (2R,3S)-3-Isopropylmalate + NAD+ <=> (2S)-2-Isopropyl-3-oxosuccinate + NADH + H+ (R04426, EC 1.1.1.85). Catalysed by 3-isopropylmalate dehydrogenase: F1737_10000. Then: 4-Methyl-2-oxopentanoate + CO2 <=> (2S)-2-Isopropyl-3-oxosuccinate (R01652). Non-enzymatic.

[Further reactions]
L-Aspartate => 4-Phospho-L-aspartate. ATP + L-Aspartate <=> ADP + 4-Phospho-L-aspartate (R00480, EC 2.7.2.4). Catalysed by aspartate kinase: F1737_00210.
4-Phospho-L-aspartate => L-Aspartate 4-semialdehyde. L-Aspartate 4-semialdehyde + Orthophosphate + NADP+ <=> 4-Phospho-L-aspartate + NADPH + H+ (R02291, EC 1.2.1.11). Catalysed by aspartate-semialdehyde dehydrogenase: asd (F1737_05785).
Links 2-Oxoglutarate + L-Phenylalanine and L-Glutamate + Phenylpyruvate. L-Phenylalanine + 2-Oxoglutarate <=> Phenylpyruvate + L-Glutamate (R00694, EC 2.6.1.1). Catalysed by aspartate aminotransferase: F1737_05210, F1737_09485.
Links 2-Oxoglutarate + L-Tyrosine and L-Glutamate + 3-(4-Hydroxyphenyl)pyruvate. L-Tyrosine + 2-Oxoglutarate <=> 3-(4-Hydroxyphenyl)pyruvate + L-Glutamate (R00734, EC 2.6.1.1). Catalysed by aspartate aminotransferase: F1737_05210, F1737_09485.
2-Oxoglutarate => Succinyl-CoA. 2 Reduced ferredoxin + Succinyl-CoA + CO2 + 2 H+ <=> 2 Oxidized ferredoxin + 2-Oxoglutarate + CoA (R01197, EC 1.2.7.11, 1.2.7.3). Catalysed by 2-oxoglutarate/2-oxoacid ferredoxin oxidoreductase subunit alpha: F1737_01580, F1737_03695; 2-oxoglutarate/2-oxoacid ferredoxin oxidoreductase subunit beta: F1737_01585, F1737_03690; 2-oxoglutarate ferredoxin oxidoreductase subunit delta: F1737_01575; 2-oxoglutarate ferredoxin oxidoreductase subunit gamma: F1737_01590.
2-Oxoglutarate => Succinyl-CoA. 2-Oxoglutarate + CoA + NAD+ <=> Succinyl-CoA + CO2 + NADH + H+ (R08549, EC 1.2.1.105). Catalysed by dihydrolipoyl dehydrogenase: F1737_00415.
Homoisocitrate => Oxaloglutarate. Homoisocitrate + NAD+ <=> Oxaloglutarate + NADH + H+ (R04862, EC 1.1.1.87). Catalysed by methanogen homoisocitrate dehydrogenase: F1737_00595.
Oxaloglutarate => 2-Oxoadipate. Oxaloglutarate <=> 2-Oxoadipate + CO2 (R01936, EC 1.1.1.87). Catalysed by methanogen homoisocitrate dehydrogenase: F1737_00595.
2-Oxoadipate => Glutaryl-CoA. 2-Oxoadipate + CoA + NAD+ <=> Glutaryl-CoA + CO2 + NADH + H+ (R01933, EC 1.2.1.-). Catalysed by dihydrolipoyl dehydrogenase: F1737_00415.
2-Oxoadipate <=> L-2-Aminoadipate. L-2-Aminoadipate + 2-Oxoglutarate <=> 2-Oxoadipate + L-Glutamate (R01939, EC 2.6.1.39). Catalysed by 2-aminoadipate transaminase: F1737_04670.
Pyruvate => Acetyl-CoA. Pyruvate + CoA + NAD+ <=> Acetyl-CoA + CO2 + NADH + H+ (R00209, EC 1.2.1.104). Catalysed by dihydrolipoyl dehydrogenase: F1737_00415.
Pyruvate => Acetyl-CoA. 2 Reduced ferredoxin + Acetyl-CoA + CO2 + 2 H+ <=> 2 Oxidized ferredoxin + Pyruvate + CoA (R01196, EC 1.2.7.1, 1.2.7.11). Catalysed by pyruvate ferredoxin oxidoreductase alpha subunit: porA (F1737_00135), porA (F1737_08365); pyruvate ferredoxin oxidoreductase beta subunit: F1737_00130, F1737_08370; pyruvate ferredoxin oxidoreductase delta subunit: F1737_00140, F1737_08355; pyruvate ferredoxin oxidoreductase gamma subunit: F1737_00145, F1737_08360; 2-oxoglutarate/2-oxoacid ferredoxin oxidoreductase subunit alpha: F1737_01580, F1737_03695; 2-oxoglutarate/2-oxoacid ferredoxin oxidoreductase subunit beta: F1737_01585, F1737_03690.
(S)-2-Acetolactate => (R)-Acetoin. (S)-2-Acetolactate <=> (R)-Acetoin + CO2 (R02948, EC 4.1.1.5). Catalysed by acetolactate decarboxylase: budA (F1737_05665).
3-Methyl-2-oxobutanoic acid => 2-Methylpropanoyl-CoA. 3-Methyl-2-oxobutanoic acid + CoA + NAD+ <=> 2-Methylpropanoyl-CoA + CO2 + NADH + H+ (R01210, EC 1.2.1.25). Catalysed by dihydrolipoyl dehydrogenase: F1737_00415.
2-Oxobutanoate => Propanoyl-CoA. 2 Oxidized ferredoxin + 2-Oxobutanoate + CoA <=> 2 Reduced ferredoxin + Propanoyl-CoA + CO2 + 2 H+ (R01199, EC 1.2.7.1). Catalysed by pyruvate ferredoxin oxidoreductase alpha subunit: porA; pyruvate ferredoxin oxidoreductase beta subunit: F1737_00130, F1737_08370; pyruvate ferredoxin oxidoreductase delta subunit: F1737_00140, F1737_08355; pyruvate ferredoxin oxidoreductase gamma subunit: F1737_00145, F1737_08360.
2-Oxobutanoate <=> (S)-2-Aminobutanoate. (S)-2-Aminobutanoate + 2-Oxoglutarate <=> 2-Oxobutanoate + L-Glutamate (R10991, EC 2.6.1.42). Catalysed by branched-chain amino acid aminotransferase: ilvE.
(S)-3-Methyl-2-oxopentanoic acid => (S)-2-Methylbutanoyl-CoA. (S)-3-Methyl-2-oxopentanoic acid + CoA + NAD+ <=> (S)-2-Methylbutanoyl-CoA + CO2 + NADH + H+ (R03171, EC 1.2.1.25). Catalysed by dihydrolipoyl dehydrogenase: F1737_00415.
Oxaloacetate <=> L-Aspartate. L-Aspartate + 2-Oxoglutarate <=> Oxaloacetate + L-Glutamate (R00355, EC 2.6.1.1). Catalysed by aspartate aminotransferase: F1737_05210, F1737_09485.
alpha-Isopropylmalate => (2R,3S)-3-Isopropylmalate. (2R,3S)-3-Isopropylmalate <=> alpha-Isopropylmalate (R10170, EC 4.2.1.33). Catalysed by 3-isopropylmalate/(R)-2-methylmalate dehydratase large subunit: F1737_09990; 3-isopropylmalate/(R)-2-methylmalate dehydratase small subunit: F1737_09995.
(2R,3S)-3-Isopropylmalate => 4-Methyl-2-oxopentanoate. (2R,3S)-3-Isopropylmalate + NAD+ <=> 4-Methyl-2-oxopentanoate + CO2 + NADH + H+ (R10052, EC 1.1.1.85). Catalysed by 3-isopropylmalate dehydrogenase: F1737_10000.
4-Methyl-2-oxopentanoate <=> L-Leucine. L-Leucine + 2-Oxoglutarate <=> 4-Methyl-2-oxopentanoate + L-Glutamate (R01090, EC 2.6.1.42). Catalysed by branched-chain amino acid aminotransferase: ilvE.
4-Methyl-2-oxopentanoate => 3-Methylbutanoyl-CoA. 4-Methyl-2-oxopentanoate + CoA + NAD+ <=> 3-Methylbutanoyl-CoA + CO2 + NADH + H+ (R01651, EC 1.2.1.25). Catalysed by dihydrolipoyl dehydrogenase: F1737_00415.
L-Alanine <=> Pyruvate. L-Alanine + Glyoxylate <=> Pyruvate + Glycine (R00369, EC 2.6.1.-). Catalysed by 2-aminoadipate transaminase: F1737_04670.
2-(2'-Methylthio)ethylmalic acid <=> 3-(2'-Methylthio)ethylmalic acid (R08620, EC 4.2.1.170). Catalysed by 3-isopropylmalate/(R)-2-methylmalate dehydratase large subunit: F1737_09990.
Links 2-Oxo-5-methylthiopentanoic acid and Homomethionine. 2-Oxo-5-methylthiopentanoic acid + L-Amino acid <=> Homomethionine + 2-Oxo acid (R08622, EC 2.6.1.-). Catalysed by branched-chain amino acid aminotransferase: ilvE.
2-(3'-Methylthio)propylmalic acid <=> 3-(3'-Methylthio)propylmalic acid (R08624, EC 4.2.1.170). Catalysed by 3-isopropylmalate/(R)-2-methylmalate dehydratase large subunit: F1737_09990.
Links 2-Oxo-6-methylthiohexanoic acid and Dihomomethionine. 2-Oxo-6-methylthiohexanoic acid + L-Amino acid <=> Dihomomethionine + 2-Oxo acid (R08626, EC 2.6.1.-). Catalysed by branched-chain amino acid aminotransferase: ilvE.
2-(4'-Methylthio)butylmalic acid <=> 3-(4'-Methylthio)butylmalic acid (R08628, EC 4.2.1.170). Catalysed by 3-isopropylmalate/(R)-2-methylmalate dehydratase large subunit: F1737_09990.
2-(5'-Methylthio)pentylmalic acid <=> 3-(5'-Methylthio)pentylmalic acid (R08634, EC 4.2.1.170). Catalysed by 3-isopropylmalate/(R)-2-methylmalate dehydratase large subunit: F1737_09990.
2-(6'-Methylthio)hexylmalic acid <=> 3-(6'-Methylthio)hexylmalic acid (R08641, EC 4.2.1.170). Catalysed by 3-isopropylmalate/(R)-2-methylmalate dehydratase large subunit: F1737_09990.
2-(7'-Methylthio)heptylmalic acid <=> 3-(7'-Methylthio)heptylmalic acid (R08645, EC 4.2.1.170). Catalysed by 3-isopropylmalate/(R)-2-methylmalate dehydratase large subunit: F1737_09990.

[Modules complete in this genome]
Valine/isoleucine biosynthesis, pyruvate => valine / 2-oxobutanoate => isoleucine (M00019)
Ornithine biosynthesis, glutamate => ornithine (M00028)
Isoleucine biosynthesis, pyruvate => 2-oxobutanoate (M00535)
2-Oxocarboxylic acid chain extension, 2-oxoglutarate => 2-oxoadipate => 2-oxopimelate => 2-oxosuberate (M00608)
Leucine biosynthesis, 2-oxoisovalerate => 2-oxoisocaproate (M00432)
Pyruvate oxidation, pyruvate => acetyl-CoA (M00307)

[Related pathways]
Citrate cycle (TCA cycle); Arginine biosynthesis; Alanine, aspartate and glutamate metabolism; Glycine, serine and threonine metabolism; Cysteine and methionine metabolism; Valine, leucine and isoleucine biosynthesis; Lysine biosynthesis; Lysine degradation; Pyruvate metabolism; Propanoate metabolism; Methane metabolism
